Lipid phosphate phosphatase-related protein type 5 (gene LPPR5, UniProt Q32ZL2, HMDBP07320, locus 1p21.3); also called PRG-5, Phosphatidic acid phosphatase 2d, Plasticity-related gene 5 protein (part 4 of 11)

Organism: Homo sapiens

Associated metabolites
PA(20:3(5Z,11Z,14Z)-O(8,9)/12:0); PA(20:3(5Z,11Z,14Z)-O(8,9)/13:0); PA(20:3(5Z,11Z,14Z)-O(8,9)/14:0); PA(20:3(5Z,11Z,14Z)-O(8,9)/14:1(9Z)); PA(20:3(5Z,11Z,14Z)-O(8,9)/15:0); PA(20:3(5Z,11Z,14Z)-O(8,9)/16:0); PA(20:3(5Z,11Z,14Z)-O(8,9)/16:1(9Z)); PA(20:3(5Z,11Z,14Z)-O(8,9)/17:0); PA(20:3(5Z,11Z,14Z)-O(8,9)/18:0); PA(20:3(5Z,11Z,14Z)-O(8,9)/18:1(11Z)); PA(20:3(5Z,11Z,14Z)-O(8,9)/18:1(9Z)); PA(20:3(5Z,11Z,14Z)-O(8,9)/18:2(9Z,11Z)); PA(20:3(5Z,11Z,14Z)-O(8,9)/18:2(9Z,12Z)); PA(20:3(5Z,11Z,14Z)-O(8,9)/18:3(6Z,9Z,12Z)); PA(20:3(5Z,11Z,14Z)-O(8,9)/18:3(9Z,12Z,15Z)); PA(20:3(5Z,11Z,14Z)-O(8,9)/18:4(6Z,9Z,12Z,15Z)); PA(20:3(5Z,11Z,14Z)-O(8,9)/19:0); PA(20:3(5Z,11Z,14Z)-O(8,9)/19:2(10Z,13Z)); PA(20:3(5Z,11Z,14Z)-O(8,9)/20:0); PA(20:3(5Z,11Z,14Z)-O(8,9)/20:1(11Z)); PA(20:3(5Z,11Z,14Z)-O(8,9)/20:2(11Z,14Z)); PA(20:3(5Z,11Z,14Z)-O(8,9)/20:3(5Z,8Z,11Z)); PA(20:3(5Z,11Z,14Z)-O(8,9)/20:3(8Z,11Z,14Z)); PA(20:3(5Z,11Z,14Z)-O(8,9)/20:4(5Z,8Z,11Z,14Z)); PA(20:3(5Z,11Z,14Z)-O(8,9)/20:4(8Z,11Z,14Z,17Z)); PA(20:3(5Z,11Z,14Z)-O(8,9)/20:5(5Z,8Z,11Z,14Z,17Z)); PA(20:3(5Z,11Z,14Z)-O(8,9)/21:0); PA(20:3(5Z,11Z,14Z)-O(8,9)/22:0); PA(20:3(5Z,11Z,14Z)-O(8,9)/22:1(13Z)); PA(20:3(5Z,11Z,14Z)-O(8,9)/22:2(13Z,16Z)); PA(20:3(5Z,11Z,14Z)-O(8,9)/22:4(7Z,10Z,13Z,16Z)); PA(20:3(5Z,11Z,14Z)-O(8,9)/22:5(4Z,7Z,10Z,13Z,16Z)); PA(20:3(5Z,11Z,14Z)-O(8,9)/22:5(7Z,10Z,13Z,16Z,19Z)); PA(20:3(5Z,11Z,14Z)-O(8,9)/22:6(4Z,7Z,10Z,13Z,16Z,19Z)); PA(20:3(5Z,11Z,14Z)-O(8,9)/24:0); PA(20:3(5Z,11Z,14Z)-O(8,9)/24:1(15Z)); PA(20:3(5Z,11Z,14Z)-O(8,9)/2:0); PA(20:3(5Z,11Z,14Z)-O(8,9)/8:0); PA(20:3(5Z,11Z,14Z)-O(8,9)/a-13:0); PA(20:3(5Z,11Z,14Z)-O(8,9)/a-15:0); PA(20:3(5Z,11Z,14Z)-O(8,9)/a-17:0); PA(20:3(5Z,11Z,14Z)-O(8,9)/a-21:0); PA(20:3(5Z,11Z,14Z)-O(8,9)/a-25:0); PA(20:3(5Z,11Z,14Z)-O(8,9)/i-12:0); PA(20:3(5Z,11Z,14Z)-O(8,9)/i-13:0); PA(20:3(5Z,11Z,14Z)-O(8,9)/i-14:0); PA(20:3(5Z,11Z,14Z)-O(8,9)/i-15:0); PA(20:3(5Z,11Z,14Z)-O(8,9)/i-16:0); PA(20:3(5Z,11Z,14Z)-O(8,9)/i-17:0); PA(20:3(5Z,11Z,14Z)-O(8,9)/i-18:0); PA(20:3(5Z,11Z,14Z)-O(8,9)/i-19:0); PA(20:3(5Z,11Z,14Z)-O(8,9)/i-20:0); PA(20:3(5Z,11Z,14Z)-O(8,9)/i-21:0); PA(20:3(5Z,11Z,14Z)-O(8,9)/i-22:0); PA(20:3(5Z,11Z,14Z)-O(8,9)/i-24:0); PA(20:3(5Z,11Z,14Z)-O(8,9)/P-16:0); PA(20:3(5Z,8Z,11Z)-O(14R,15S)/10:0); PA(20:3(5Z,8Z,11Z)-O(14R,15S)/12:0); PA(20:3(5Z,8Z,11Z)-O(14R,15S)/13:0); PA(20:3(5Z,8Z,11Z)-O(14R,15S)/14:0); PA(20:3(5Z,8Z,11Z)-O(14R,15S)/14:1(9Z)); PA(20:3(5Z,8Z,11Z)-O(14R,15S)/15:0); PA(20:3(5Z,8Z,11Z)-O(14R,15S)/16:0); PA(20:3(5Z,8Z,11Z)-O(14R,15S)/16:1(9Z)); PA(20:3(5Z,8Z,11Z)-O(14R,15S)/17:0); PA(20:3(5Z,8Z,11Z)-O(14R,15S)/18:0); PA(20:3(5Z,8Z,11Z)-O(14R,15S)/18:1(11Z)); PA(20:3(5Z,8Z,11Z)-O(14R,15S)/18:1(9Z)); PA(20:3(5Z,8Z,11Z)-O(14R,15S)/18:2(9Z,11Z)); PA(20:3(5Z,8Z,11Z)-O(14R,15S)/18:2(9Z,12Z)); PA(20:3(5Z,8Z,11Z)-O(14R,15S)/18:3(6Z,9Z,12Z)); PA(20:3(5Z,8Z,11Z)-O(14R,15S)/18:3(9Z,12Z,15Z)); PA(20:3(5Z,8Z,11Z)-O(14R,15S)/18:4(6Z,9Z,12Z,15Z)); PA(20:3(5Z,8Z,11Z)-O(14R,15S)/19:0); PA(20:3(5Z,8Z,11Z)-O(14R,15S)/19:2(10Z,13Z)); PA(20:3(5Z,8Z,11Z)-O(14R,15S)/20:0); PA(20:3(5Z,8Z,11Z)-O(14R,15S)/20:1(11Z)); PA(20:3(5Z,8Z,11Z)-O(14R,15S)/20:2(11Z,14Z)); PA(20:3(5Z,8Z,11Z)-O(14R,15S)/20:3(5Z,8Z,11Z)); PA(20:3(5Z,8Z,11Z)-O(14R,15S)/20:3(8Z,11Z,14Z)); PA(20:3(5Z,8Z,11Z)-O(14R,15S)/20:4(5Z,8Z,11Z,14Z)); PA(20:3(5Z,8Z,11Z)-O(14R,15S)/20:4(8Z,11Z,14Z,17Z)); PA(20:3(5Z,8Z,11Z)-O(14R,15S)/20:5(5Z,8Z,11Z,14Z,17Z)); PA(20:3(5Z,8Z,11Z)-O(14R,15S)/21:0); PA(20:3(5Z,8Z,11Z)-O(14R,15S)/22:0); PA(20:3(5Z,8Z,11Z)-O(14R,15S)/22:1(13Z)); PA(20:3(5Z,8Z,11Z)-O(14R,15S)/22:2(13Z,16Z)); PA(20:3(5Z,8Z,11Z)-O(14R,15S)/22:4(7Z,10Z,13Z,16Z)); PA(20:3(5Z,8Z,11Z)-O(14R,15S)/22:5(4Z,7Z,10Z,13Z,16Z)); PA(20:3(5Z,8Z,11Z)-O(14R,15S)/22:5(7Z,10Z,13Z,16Z,19Z)); PA(20:3(5Z,8Z,11Z)-O(14R,15S)/22:6(4Z,7Z,10Z,13Z,16Z,19Z)); PA(20:3(5Z,8Z,11Z)-O(14R,15S)/24:0); PA(20:3(5Z,8Z,11Z)-O(14R,15S)/24:1(15Z)); PA(20:3(5Z,8Z,11Z)-O(14R,15S)/2:0); PA(20:3(5Z,8Z,11Z)-O(14R,15S)/8:0); PA(20:3(5Z,8Z,11Z)-O(14R,15S)/a-13:0); PA(20:3(5Z,8Z,11Z)-O(14R,15S)/a-15:0); PA(20:3(5Z,8Z,11Z)-O(14R,15S)/a-17:0); PA(20:3(5Z,8Z,11Z)-O(14R,15S)/a-21:0); PA(20:3(5Z,8Z,11Z)-O(14R,15S)/a-25:0); PA(20:3(5Z,8Z,11Z)-O(14R,15S)/i-12:0); PA(20:3(5Z,8Z,11Z)-O(14R,15S)/i-13:0); PA(20:3(5Z,8Z,11Z)-O(14R,15S)/i-14:0); PA(20:3(5Z,8Z,11Z)-O(14R,15S)/i-15:0); PA(20:3(5Z,8Z,11Z)-O(14R,15S)/i-16:0); PA(20:3(5Z,8Z,11Z)-O(14R,15S)/i-17:0); PA(20:3(5Z,8Z,11Z)-O(14R,15S)/i-18:0); PA(20:3(5Z,8Z,11Z)-O(14R,15S)/i-19:0); PA(20:3(5Z,8Z,11Z)-O(14R,15S)/i-20:0); PA(20:3(5Z,8Z,11Z)-O(14R,15S)/i-21:0); PA(20:3(5Z,8Z,11Z)-O(14R,15S)/i-22:0); PA(20:3(5Z,8Z,11Z)-O(14R,15S)/i-24:0); PA(20:3(5Z,8Z,11Z)-O(14R,15S)/P-16:0); PA(20:3(5Z,8Z,11Z)/14:0); PA(20:3(5Z,8Z,11Z)/14:1(9Z)); PA(20:3(5Z,8Z,11Z)/15:0); PA(20:3(5Z,8Z,11Z)/16:0); PA(20:3(5Z,8Z,11Z)/16:1(9Z)); PA(20:3(5Z,8Z,11Z)/18:0); PA(20:3(5Z,8Z,11Z)/18:1(11Z)); PA(20:3(5Z,8Z,11Z)/18:1(12Z)-2OH(9,10)); PA(20:3(5Z,8Z,11Z)/18:1(12Z)-O(9S,10R)); PA(20:3(5Z,8Z,11Z)/18:1(9Z)); PA(20:3(5Z,8Z,11Z)/18:1(9Z)-O(12,13)); PA(20:3(5Z,8Z,11Z)/18:2(10E,12Z)+=O(9)); PA(20:3(5Z,8Z,11Z)/18:2(9Z,11E)+=O(13)); PA(20:3(5Z,8Z,11Z)/18:2(9Z,12Z)); PA(20:3(5Z,8Z,11Z)/18:3(10,12,15)-OH(9)); PA(20:3(5Z,8Z,11Z)/18:3(6Z,9Z,12Z)); PA(20:3(5Z,8Z,11Z)/18:3(9,11,15)-OH(13)); PA(20:3(5Z,8Z,11Z)/18:3(9Z,12Z,15Z)); PA(20:3(5Z,8Z,11Z)/18:4(6Z,9Z,12Z,15Z)); PA(20:3(5Z,8Z,11Z)/20:0); PA(20:3(5Z,8Z,11Z)/20:1(11Z)); PA(20:3(5Z,8Z,11Z)/20:2(11Z,14Z)); PA(20:3(5Z,8Z,11Z)/20:3(5Z,11Z,14Z)-O(8,9)); PA(20:3(5Z,8Z,11Z)/20:3(5Z,8Z,11Z)); PA(20:3(5Z,8Z,11Z)/20:3(5Z,8Z,11Z)-O(14R,15S)); PA(20:3(5Z,8Z,11Z)/20:3(5Z,8Z,14Z)-O(11S,12R)); PA(20:3(5Z,8Z,11Z)/20:3(6,8,11)-OH(5)); PA(20:3(5Z,8Z,11Z)/20:3(8Z,11Z,14Z)); PA(20:3(5Z,8Z,11Z)/20:3(8Z,11Z,14Z)-2OH(5,6)); PA(20:3(5Z,8Z,11Z)/20:3(8Z,11Z,14Z)-O(5,6)); PA(20:3(5Z,8Z,11Z)/20:4(5E,8Z,12Z,14Z)-OH(11R)); PA(20:3(5Z,8Z,11Z)/20:4(5Z,7E,11Z,14Z)-OH(9)); PA(20:3(5Z,8Z,11Z)/20:4(5Z,8Z,10E,14Z)-OH(12S)); PA(20:3(5Z,8Z,11Z)/20:4(5Z,8Z,11Z,13E)+=O(15)); PA(20:3(5Z,8Z,11Z)/20:4(5Z,8Z,11Z,13E)-OH(15S)); PA(20:3(5Z,8Z,11Z)/20:4(5Z,8Z,11Z,14Z)); PA(20:3(5Z,8Z,11Z)/20:4(5Z,8Z,11Z,14Z)-OH(16R)); PA(20:3(5Z,8Z,11Z)/20:4(5Z,8Z,11Z,14Z)-OH(17)); PA(20:3(5Z,8Z,11Z)/20:4(5Z,8Z,11Z,14Z)-OH(18R)); PA(20:3(5Z,8Z,11Z)/20:4(5Z,8Z,11Z,14Z)-OH(19S)); PA(20:3(5Z,8Z,11Z)/20:4(5Z,8Z,11Z,14Z)-OH(20)); PA(20:3(5Z,8Z,11Z)/20:4(6E,8Z,11Z,13E)-2OH(5S,15S)); PA(20:3(5Z,8Z,11Z)/20:4(6E,8Z,11Z,14Z)+=O(5)); PA(20:3(5Z,8Z,11Z)/20:4(6E,8Z,11Z,14Z)-OH(5S)); PA(20:3(5Z,8Z,11Z)/20:4(6Z,8E,10E,14Z)-2OH(5S,12R)); PA(20:3(5Z,8Z,11Z)/20:4(7E,9E,11Z,13E)-3OH(5S,6R,15S)); PA(20:3(5Z,8Z,11Z)/20:4(8Z,11Z,14Z,17Z)); PA(20:3(5Z,8Z,11Z)/20:4(8Z,11Z,14Z,17Z)-2OH(5S,6R)); PA(20:3(5Z,8Z,11Z)/20:5(5Z,8Z,10E,14Z,17Z)-OH(12)); PA(20:3(5Z,8Z,11Z)/20:5(5Z,8Z,11Z,14Z,16E)-OH(18)); PA(20:3(5Z,8Z,11Z)/20:5(5Z,8Z,11Z,14Z,16E)-OH(18R)); PA(20:3(5Z,8Z,11Z)/20:5(5Z,8Z,11Z,14Z,17Z)); PA(20:3(5Z,8Z,11Z)/20:5(6E,8Z,11Z,14Z,17Z)-OH(5)); PA(20:3(5Z,8Z,11Z)/20:5(7Z,9Z,11E,13E,17Z)-3OH(5,6,15)); PA(20:3(5Z,8Z,11Z)/22:0); PA(20:3(5Z,8Z,11Z)/22:1(13Z)); PA(20:3(5Z,8Z,11Z)/22:2(13Z,16Z)); PA(20:3(5Z,8Z,11Z)/22:4(7Z,10Z,13Z,16Z)); PA(20:3(5Z,8Z,11Z)/22:5(4Z,7Z,10Z,13Z,16Z)); PA(20:3(5Z,8Z,11Z)/22:5(4Z,7Z,10Z,13Z,19Z)-O(16,17)); PA(20:3(5Z,8Z,11Z)/22:5(7Z,10Z,13Z,16Z,19Z)); PA(20:3(5Z,8Z,11Z)/22:6(4Z,7Z,10Z,12E,16Z,19Z)-OH(14)); PA(20:3(5Z,8Z,11Z)/22:6(4Z,7Z,10Z,13E,15E,19Z)-OH(17)); PA(20:3(5Z,8Z,11Z)/22:6(4Z,7Z,10Z,13Z,16Z,19Z)); PA(20:3(5Z,8Z,11Z)/22:6(4Z,7Z,11E,13Z,15E,19Z)-2OH(10S,17)); PA(20:3(5Z,8Z,11Z)/22:6(4Z,8Z,10Z,13Z,16Z,19Z)-OH(7)); PA(20:3(5Z,8Z,11Z)/22:6(5Z,7Z,10Z,13Z,16Z,19Z)-OH(4)); PA(20:3(5Z,8Z,11Z)/22:6(5Z,8E,10Z,13Z,15E,19Z)-2OH(7S, 17S)); PA(20:3(5Z,8Z,11Z)/24:0); PA(20:3(5Z,8Z,11Z)/24:1(15Z)); PA(20:3(5Z,8Z,11Z)/5-iso PGF2VI); PA(20:3(5Z,8Z,11Z)/6 keto-PGF1alpha); PA(20:3(5Z,8Z,11Z)/LTE4); PA(20:3(5Z,8Z,11Z)/PGD1); PA(20:3(5Z,8Z,11Z)/PGD2); PA(20:3(5Z,8Z,11Z)/PGE1); PA(20:3(5Z,8Z,11Z)/PGE2); PA(20:3(5Z,8Z,11Z)/PGF1alpha); PA(20:3(5Z,8Z,11Z)/PGF2alpha); PA(20:3(5Z,8Z,11Z)/PGJ2); PA(20:3(5Z,8Z,11Z)/TXB2); PA(20:3(5Z,8Z,14Z)-O(11S,12R)/10:0); PA(20:3(5Z,8Z,14Z)-O(11S,12R)/12:0); PA(20:3(5Z,8Z,14Z)-O(11S,12R)/13:0); PA(20:3(5Z,8Z,14Z)-O(11S,12R)/14:0); PA(20:3(5Z,8Z,14Z)-O(11S,12R)/14:1(9Z)); PA(20:3(5Z,8Z,14Z)-O(11S,12R)/15:0); PA(20:3(5Z,8Z,14Z)-O(11S,12R)/16:0); PA(20:3(5Z,8Z,14Z)-O(11S,12R)/16:1(9Z)); PA(20:3(5Z,8Z,14Z)-O(11S,12R)/17:0); PA(20:3(5Z,8Z,14Z)-O(11S,12R)/18:0); PA(20:3(5Z,8Z,14Z)-O(11S,12R)/18:1(11Z)); PA(20:3(5Z,8Z,14Z)-O(11S,12R)/18:1(9Z)); PA(20:3(5Z,8Z,14Z)-O(11S,12R)/18:2(9Z,11Z)); PA(20:3(5Z,8Z,14Z)-O(11S,12R)/18:2(9Z,12Z)); PA(20:3(5Z,8Z,14Z)-O(11S,12R)/18:3(6Z,9Z,12Z)); PA(20:3(5Z,8Z,14Z)-O(11S,12R)/18:3(9Z,12Z,15Z)); PA(20:3(5Z,8Z,14Z)-O(11S,12R)/18:4(6Z,9Z,12Z,15Z)); PA(20:3(5Z,8Z,14Z)-O(11S,12R)/19:0); PA(20:3(5Z,8Z,14Z)-O(11S,12R)/19:2(10Z,13Z)); PA(20:3(5Z,8Z,14Z)-O(11S,12R)/20:0); PA(20:3(5Z,8Z,14Z)-O(11S,12R)/20:1(11Z)); PA(20:3(5Z,8Z,14Z)-O(11S,12R)/20:2(11Z,14Z)); PA(20:3(5Z,8Z,14Z)-O(11S,12R)/20:3(5Z,8Z,11Z)); PA(20:3(5Z,8Z,14Z)-O(11S,12R)/20:3(8Z,11Z,14Z)); PA(20:3(5Z,8Z,14Z)-O(11S,12R)/20:4(5Z,8Z,11Z,14Z)); PA(20:3(5Z,8Z,14Z)-O(11S,12R)/20:4(8Z,11Z,14Z,17Z)); PA(20:3(5Z,8Z,14Z)-O(11S,12R)/20:5(5Z,8Z,11Z,14Z,17Z)); PA(20:3(5Z,8Z,14Z)-O(11S,12R)/21:0); PA(20:3(5Z,8Z,14Z)-O(11S,12R)/22:0); PA(20:3(5Z,8Z,14Z)-O(11S,12R)/22:1(13Z)); PA(20:3(5Z,8Z,14Z)-O(11S,12R)/22:2(13Z,16Z)); PA(20:3(5Z,8Z,14Z)-O(11S,12R)/22:4(7Z,10Z,13Z,16Z)); PA(20:3(5Z,8Z,14Z)-O(11S,12R)/22:5(4Z,7Z,10Z,13Z,16Z)); PA(20:3(5Z,8Z,14Z)-O(11S,12R)/22:5(7Z,10Z,13Z,16Z,19Z)); PA(20:3(5Z,8Z,14Z)-O(11S,12R)/22:6(4Z,7Z,10Z,13Z,16Z,19Z)); PA(20:3(5Z,8Z,14Z)-O(11S,12R)/24:0); PA(20:3(5Z,8Z,14Z)-O(11S,12R)/24:1(15Z)); PA(20:3(5Z,8Z,14Z)-O(11S,12R)/2:0); PA(20:3(5Z,8Z,14Z)-O(11S,12R)/8:0); PA(20:3(5Z,8Z,14Z)-O(11S,12R)/a-13:0); PA(20:3(5Z,8Z,14Z)-O(11S,12R)/a-15:0); PA(20:3(5Z,8Z,14Z)-O(11S,12R)/a-17:0); PA(20:3(5Z,8Z,14Z)-O(11S,12R)/a-21:0); PA(20:3(5Z,8Z,14Z)-O(11S,12R)/a-25:0); PA(20:3(5Z,8Z,14Z)-O(11S,12R)/i-12:0); PA(20:3(5Z,8Z,14Z)-O(11S,12R)/i-13:0); PA(20:3(5Z,8Z,14Z)-O(11S,12R)/i-14:0); PA(20:3(5Z,8Z,14Z)-O(11S,12R)/i-15:0); PA(20:3(5Z,8Z,14Z)-O(11S,12R)/i-16:0); PA(20:3(5Z,8Z,14Z)-O(11S,12R)/i-17:0); PA(20:3(5Z,8Z,14Z)-O(11S,12R)/i-18:0); PA(20:3(5Z,8Z,14Z)-O(11S,12R)/i-19:0); PA(20:3(5Z,8Z,14Z)-O(11S,12R)/i-20:0); PA(20:3(5Z,8Z,14Z)-O(11S,12R)/i-21:0); PA(20:3(5Z,8Z,14Z)-O(11S,12R)/i-22:0); PA(20:3(5Z,8Z,14Z)-O(11S,12R)/i-24:0); PA(20:3(5Z,8Z,14Z)-O(11S,12R)/P-16:0); PA(20:3(6,8,11)-OH(5)/10:0); PA(20:3(6,8,11)-OH(5)/12:0); PA(20:3(6,8,11)-OH(5)/13:0); PA(20:3(6,8,11)-OH(5)/14:0); PA(20:3(6,8,11)-OH(5)/14:1(9Z)); PA(20:3(6,8,11)-OH(5)/15:0); PA(20:3(6,8,11)-OH(5)/16:0); PA(20:3(6,8,11)-OH(5)/16:1(9Z)); PA(20:3(6,8,11)-OH(5)/17:0); PA(20:3(6,8,11)-OH(5)/18:0); PA(20:3(6,8,11)-OH(5)/18:1(11Z)); PA(20:3(6,8,11)-OH(5)/18:1(9Z)); PA(20:3(6,8,11)-OH(5)/18:2(9Z,11Z)); PA(20:3(6,8,11)-OH(5)/18:2(9Z,12Z)); PA(20:3(6,8,11)-OH(5)/18:3(6Z,9Z,12Z)); PA(20:3(6,8,11)-OH(5)/18:3(9Z,12Z,15Z)); PA(20:3(6,8,11)-OH(5)/18:4(6Z,9Z,12Z,15Z)); PA(20:3(6,8,11)-OH(5)/19:0); PA(20:3(6,8,11)-OH(5)/19:2(10Z,13Z)); PA(20:3(6,8,11)-OH(5)/20:0); PA(20:3(6,8,11)-OH(5)/20:1(11Z)); PA(20:3(6,8,11)-OH(5)/20:2(11Z,14Z)); PA(20:3(6,8,11)-OH(5)/20:3(5Z,8Z,11Z)); PA(20:3(6,8,11)-OH(5)/20:3(8Z,11Z,14Z)); PA(20:3(6,8,11)-OH(5)/20:4(5Z,8Z,11Z,14Z)); PA(20:3(6,8,11)-OH(5)/20:4(8Z,11Z,14Z,17Z)); PA(20:3(6,8,11)-OH(5)/20:5(5Z,8Z,11Z,14Z,17Z)); PA(20:3(6,8,11)-OH(5)/21:0); PA(20:3(6,8,11)-OH(5)/22:0); PA(20:3(6,8,11)-OH(5)/22:1(13Z)); PA(20:3(6,8,11)-OH(5)/22:2(13Z,16Z)); PA(20:3(6,8,11)-OH(5)/22:4(7Z,10Z,13Z,16Z)); PA(20:3(6,8,11)-OH(5)/22:5(4Z,7Z,10Z,13Z,16Z)); PA(20:3(6,8,11)-OH(5)/22:5(7Z,10Z,13Z,16Z,19Z)); PA(20:3(6,8,11)-OH(5)/22:6(4Z,7Z,10Z,13Z,16Z,19Z)); PA(20:3(6,8,11)-OH(5)/24:0); PA(20:3(6,8,11)-OH(5)/24:1(15Z)); PA(20:3(6,8,11)-OH(5)/2:0); PA(20:3(6,8,11)-OH(5)/8:0); PA(20:3(6,8,11)-OH(5)/a-13:0); PA(20:3(6,8,11)-OH(5)/a-15:0); PA(20:3(6,8,11)-OH(5)/a-17:0); PA(20:3(6,8,11)-OH(5)/a-21:0); PA(20:3(6,8,11)-OH(5)/a-25:0); PA(20:3(6,8,11)-OH(5)/i-12:0); PA(20:3(6,8,11)-OH(5)/i-13:0); PA(20:3(6,8,11)-OH(5)/i-14:0); PA(20:3(6,8,11)-OH(5)/i-15:0); PA(20:3(6,8,11)-OH(5)/i-16:0); PA(20:3(6,8,11)-OH(5)/i-17:0); PA(20:3(6,8,11)-OH(5)/i-18:0); PA(20:3(6,8,11)-OH(5)/i-19:0); PA(20:3(6,8,11)-OH(5)/i-20:0); PA(20:3(6,8,11)-OH(5)/i-21:0); PA(20:3(6,8,11)-OH(5)/i-22:0); PA(20:3(6,8,11)-OH(5)/i-24:0); PA(20:3(6,8,11)-OH(5)/P-16:0); PA(20:3(8Z,11Z,14Z)-2OH(5,6)/10:0); PA(20:3(8Z,11Z,14Z)-2OH(5,6)/12:0); PA(20:3(8Z,11Z,14Z)-2OH(5,6)/13:0); PA(20:3(8Z,11Z,14Z)-2OH(5,6)/14:0); PA(20:3(8Z,11Z,14Z)-2OH(5,6)/14:1(9Z)); PA(20:3(8Z,11Z,14Z)-2OH(5,6)/15:0); PA(20:3(8Z,11Z,14Z)-2OH(5,6)/16:0); PA(20:3(8Z,11Z,14Z)-2OH(5,6)/16:1(9Z)); PA(20:3(8Z,11Z,14Z)-2OH(5,6)/17:0); PA(20:3(8Z,11Z,14Z)-2OH(5,6)/18:0); PA(20:3(8Z,11Z,14Z)-2OH(5,6)/18:1(11Z)); PA(20:3(8Z,11Z,14Z)-2OH(5,6)/18:1(9Z)); PA(20:3(8Z,11Z,14Z)-2OH(5,6)/18:2(9Z,11Z)); PA(20:3(8Z,11Z,14Z)-2OH(5,6)/18:2(9Z,12Z)); PA(20:3(8Z,11Z,14Z)-2OH(5,6)/18:3(6Z,9Z,12Z)); PA(20:3(8Z,11Z,14Z)-2OH(5,6)/18:3(9Z,12Z,15Z)); PA(20:3(8Z,11Z,14Z)-2OH(5,6)/18:4(6Z,9Z,12Z,15Z)); PA(20:3(8Z,11Z,14Z)-2OH(5,6)/19:0); PA(20:3(8Z,11Z,14Z)-2OH(5,6)/19:2(10Z,13Z)); PA(20:3(8Z,11Z,14Z)-2OH(5,6)/20:0); PA(20:3(8Z,11Z,14Z)-2OH(5,6)/20:1(11Z)); PA(20:3(8Z,11Z,14Z)-2OH(5,6)/20:2(11Z,14Z)); PA(20:3(8Z,11Z,14Z)-2OH(5,6)/20:3(5Z,8Z,11Z)); PA(20:3(8Z,11Z,14Z)-2OH(5,6)/20:3(8Z,11Z,14Z)); PA(20:3(8Z,11Z,14Z)-2OH(5,6)/20:4(5Z,8Z,11Z,14Z)); PA(20:3(8Z,11Z,14Z)-2OH(5,6)/20:4(8Z,11Z,14Z,17Z)); PA(20:3(8Z,11Z,14Z)-2OH(5,6)/20:5(5Z,8Z,11Z,14Z,17Z)); PA(20:3(8Z,11Z,14Z)-2OH(5,6)/21:0); PA(20:3(8Z,11Z,14Z)-2OH(5,6)/22:0); PA(20:3(8Z,11Z,14Z)-2OH(5,6)/22:1(13Z)); PA(20:3(8Z,11Z,14Z)-2OH(5,6)/22:2(13Z,16Z)); PA(20:3(8Z,11Z,14Z)-2OH(5,6)/22:4(7Z,10Z,13Z,16Z)); PA(20:3(8Z,11Z,14Z)-2OH(5,6)/22:5(4Z,7Z,10Z,13Z,16Z)); PA(20:3(8Z,11Z,14Z)-2OH(5,6)/22:5(7Z,10Z,13Z,16Z,19Z)); PA(20:3(8Z,11Z,14Z)-2OH(5,6)/22:6(4Z,7Z,10Z,13Z,16Z,19Z)); PA(20:3(8Z,11Z,14Z)-2OH(5,6)/24:0); PA(20:3(8Z,11Z,14Z)-2OH(5,6)/24:1(15Z)); PA(20:3(8Z,11Z,14Z)-2OH(5,6)/2:0); PA(20:3(8Z,11Z,14Z)-2OH(5,6)/8:0); PA(20:3(8Z,11Z,14Z)-2OH(5,6)/a-13:0); PA(20:3(8Z,11Z,14Z)-2OH(5,6)/a-15:0); PA(20:3(8Z,11Z,14Z)-2OH(5,6)/a-17:0); PA(20:3(8Z,11Z,14Z)-2OH(5,6)/a-21:0); PA(20:3(8Z,11Z,14Z)-2OH(5,6)/a-25:0); PA(20:3(8Z,11Z,14Z)-2OH(5,6)/i-12:0); PA(20:3(8Z,11Z,14Z)-2OH(5,6)/i-13:0); PA(20:3(8Z,11Z,14Z)-2OH(5,6)/i-14:0); PA(20:3(8Z,11Z,14Z)-2OH(5,6)/i-15:0); PA(20:3(8Z,11Z,14Z)-2OH(5,6)/i-16:0); PA(20:3(8Z,11Z,14Z)-2OH(5,6)/i-17:0); PA(20:3(8Z,11Z,14Z)-2OH(5,6)/i-18:0); PA(20:3(8Z,11Z,14Z)-2OH(5,6)/i-19:0); PA(20:3(8Z,11Z,14Z)-2OH(5,6)/i-20:0); PA(20:3(8Z,11Z,14Z)-2OH(5,6)/i-21:0); PA(20:3(8Z,11Z,14Z)-2OH(5,6)/i-22:0); PA(20:3(8Z,11Z,14Z)-2OH(5,6)/i-24:0); PA(20:3(8Z,11Z,14Z)-2OH(5,6)/P-16:0); PA(20:3(8Z,11Z,14Z)-O(5,6)/10:0); PA(20:3(8Z,11Z,14Z)-O(5,6)/12:0); PA(20:3(8Z,11Z,14Z)-O(5,6)/13:0); PA(20:3(8Z,11Z,14Z)-O(5,6)/14:0); PA(20:3(8Z,11Z,14Z)-O(5,6)/14:1(9Z)); PA(20:3(8Z,11Z,14Z)-O(5,6)/15:0); PA(20:3(8Z,11Z,14Z)-O(5,6)/16:0); PA(20:3(8Z,11Z,14Z)-O(5,6)/16:1(9Z)); PA(20:3(8Z,11Z,14Z)-O(5,6)/17:0); PA(20:3(8Z,11Z,14Z)-O(5,6)/18:0); PA(20:3(8Z,11Z,14Z)-O(5,6)/18:1(11Z)); PA(20:3(8Z,11Z,14Z)-O(5,6)/18:1(9Z)); PA(20:3(8Z,11Z,14Z)-O(5,6)/18:2(9Z,11Z)); PA(20:3(8Z,11Z,14Z)-O(5,6)/18:2(9Z,12Z)); PA(20:3(8Z,11Z,14Z)-O(5,6)/18:3(6Z,9Z,12Z)); PA(20:3(8Z,11Z,14Z)-O(5,6)/18:3(9Z,12Z,15Z)); PA(20:3(8Z,11Z,14Z)-O(5,6)/18:4(6Z,9Z,12Z,15Z)); PA(20:3(8Z,11Z,14Z)-O(5,6)/19:0); PA(20:3(8Z,11Z,14Z)-O(5,6)/19:2(10Z,13Z)); PA(20:3(8Z,11Z,14Z)-O(5,6)/20:0); PA(20:3(8Z,11Z,14Z)-O(5,6)/20:1(11Z)); PA(20:3(8Z,11Z,14Z)-O(5,6)/20:2(11Z,14Z)); PA(20:3(8Z,11Z,14Z)-O(5,6)/20:3(5Z,8Z,11Z)); PA(20:3(8Z,11Z,14Z)-O(5,6)/20:3(8Z,11Z,14Z)); PA(20:3(8Z,11Z,14Z)-O(5,6)/20:4(5Z,8Z,11Z,14Z)); PA(20:3(8Z,11Z,14Z)-O(5,6)/20:4(8Z,11Z,14Z,17Z)); PA(20:3(8Z,11Z,14Z)-O(5,6)/20:5(5Z,8Z,11Z,14Z,17Z)); PA(20:3(8Z,11Z,14Z)-O(5,6)/21:0); PA(20:3(8Z,11Z,14Z)-O(5,6)/22:0); PA(20:3(8Z,11Z,14Z)-O(5,6)/22:1(13Z)); PA(20:3(8Z,11Z,14Z)-O(5,6)/22:2(13Z,16Z)); PA(20:3(8Z,11Z,14Z)-O(5,6)/22:4(7Z,10Z,13Z,16Z)); PA(20:3(8Z,11Z,14Z)-O(5,6)/22:5(4Z,7Z,10Z,13Z,16Z)); PA(20:3(8Z,11Z,14Z)-O(5,6)/22:5(7Z,10Z,13Z,16Z,19Z)); PA(20:3(8Z,11Z,14Z)-O(5,6)/22:6(4Z,7Z,10Z,13Z,16Z,19Z)); PA(20:3(8Z,11Z,14Z)-O(5,6)/24:0); PA(20:3(8Z,11Z,14Z)-O(5,6)/24:1(15Z)); PA(20:3(8Z,11Z,14Z)-O(5,6)/2:0); PA(20:3(8Z,11Z,14Z)-O(5,6)/8:0); PA(20:3(8Z,11Z,14Z)-O(5,6)/a-13:0); PA(20:3(8Z,11Z,14Z)-O(5,6)/a-15:0); PA(20:3(8Z,11Z,14Z)-O(5,6)/a-17:0); PA(20:3(8Z,11Z,14Z)-O(5,6)/a-21:0); PA(20:3(8Z,11Z,14Z)-O(5,6)/a-25:0); PA(20:3(8Z,11Z,14Z)-O(5,6)/i-12:0); PA(20:3(8Z,11Z,14Z)-O(5,6)/i-13:0); PA(20:3(8Z,11Z,14Z)-O(5,6)/i-14:0); PA(20:3(8Z,11Z,14Z)-O(5,6)/i-15:0); PA(20:3(8Z,11Z,14Z)-O(5,6)/i-16:0); PA(20:3(8Z,11Z,14Z)-O(5,6)/i-17:0); PA(20:3(8Z,11Z,14Z)-O(5,6)/i-18:0); PA(20:3(8Z,11Z,14Z)-O(5,6)/i-19:0); PA(20:3(8Z,11Z,14Z)-O(5,6)/i-20:0); PA(20:3(8Z,11Z,14Z)-O(5,6)/i-21:0); PA(20:3(8Z,11Z,14Z)-O(5,6)/i-22:0); PA(20:3(8Z,11Z,14Z)-O(5,6)/i-24:0); PA(20:3(8Z,11Z,14Z)-O(5,6)/P-16:0); PA(20:3(8Z,11Z,14Z)/14:0); PA(20:3(8Z,11Z,14Z)/14:1(9Z)); PA(20:3(8Z,11Z,14Z)/15:0); PA(20:3(8Z,11Z,14Z)/16:0); PA(20:3(8Z,11Z,14Z)/16:1(9Z)); PA(20:3(8Z,11Z,14Z)/18:0); PA(20:3(8Z,11Z,14Z)/18:1(11Z)); PA(20:3(8Z,11Z,14Z)/18:1(12Z)-2OH(9,10)); PA(20:3(8Z,11Z,14Z)/18:1(12Z)-O(9S,10R)); PA(20:3(8Z,11Z,14Z)/18:1(9Z)); PA(20:3(8Z,11Z,14Z)/18:1(9Z)-O(12,13)); PA(20:3(8Z,11Z,14Z)/18:2(10E,12Z)+=O(9)); PA(20:3(8Z,11Z,14Z)/18:2(9Z,11E)+=O(13)); PA(20:3(8Z,11Z,14Z)/18:2(9Z,12Z)); PA(20:3(8Z,11Z,14Z)/18:3(10,12,15)-OH(9)); PA(20:3(8Z,11Z,14Z)/18:3(6Z,9Z,12Z)); PA(20:3(8Z,11Z,14Z)/18:3(9,11,15)-OH(13)); PA(20:3(8Z,11Z,14Z)/18:3(9Z,12Z,15Z)); PA(20:3(8Z,11Z,14Z)/18:4(6Z,9Z,12Z,15Z)); PA(20:3(8Z,11Z,14Z)/20:0); PA(20:3(8Z,11Z,14Z)/20:1(11Z)); PA(20:3(8Z,11Z,14Z)/20:2(11Z,14Z)); PA(20:3(8Z,11Z,14Z)/20:3(5Z,11Z,14Z)-O(8,9)); PA(20:3(8Z,11Z,14Z)/20:3(5Z,8Z,11Z)); PA(20:3(8Z,11Z,14Z)/20:3(5Z,8Z,11Z)-O(14R,15S)); PA(20:3(8Z,11Z,14Z)/20:3(5Z,8Z,14Z)-O(11S,12R)); PA(20:3(8Z,11Z,14Z)/20:3(6,8,11)-OH(5)); PA(20:3(8Z,11Z,14Z)/20:3(8Z,11Z,14Z)); PA(20:3(8Z,11Z,14Z)/20:3(8Z,11Z,14Z)-2OH(5,6)); PA(20:3(8Z,11Z,14Z)/20:3(8Z,11Z,14Z)-O(5,6)); PA(20:3(8Z,11Z,14Z)/20:4(5E,8Z,12Z,14Z)-OH(11R)); PA(20:3(8Z,11Z,14Z)/20:4(5Z,7E,11Z,14Z)-OH(9)); PA(20:3(8Z,11Z,14Z)/20:4(5Z,8Z,10E,14Z)-OH(12S)); PA(20:3(8Z,11Z,14Z)/20:4(5Z,8Z,11Z,13E)+=O(15)); PA(20:3(8Z,11Z,14Z)/20:4(5Z,8Z,11Z,13E)-OH(15S)); PA(20:3(8Z,11Z,14Z)/20:4(5Z,8Z,11Z,14Z)); PA(20:3(8Z,11Z,14Z)/20:4(5Z,8Z,11Z,14Z)-OH(16R)); PA(20:3(8Z,11Z,14Z)/20:4(5Z,8Z,11Z,14Z)-OH(17)); PA(20:3(8Z,11Z,14Z)/20:4(5Z,8Z,11Z,14Z)-OH(18R)); PA(20:3(8Z,11Z,14Z)/20:4(5Z,8Z,11Z,14Z)-OH(19S)); PA(20:3(8Z,11Z,14Z)/20:4(5Z,8Z,11Z,14Z)-OH(20)); PA(20:3(8Z,11Z,14Z)/20:4(6E,8Z,11Z,13E)-2OH(5S,15S)); PA(20:3(8Z,11Z,14Z)/20:4(6E,8Z,11Z,14Z)+=O(5)); PA(20:3(8Z,11Z,14Z)/20:4(6E,8Z,11Z,14Z)-OH(5S)); PA(20:3(8Z,11Z,14Z)/20:4(6Z,8E,10E,14Z)-2OH(5S,12R)); PA(20:3(8Z,11Z,14Z)/20:4(7E,9E,11Z,13E)-3OH(5S,6R,15S)); PA(20:3(8Z,11Z,14Z)/20:4(8Z,11Z,14Z,17Z)); PA(20:3(8Z,11Z,14Z)/20:4(8Z,11Z,14Z,17Z)-2OH(5S,6R)); PA(20:3(8Z,11Z,14Z)/20:5(5Z,8Z,10E,14Z,17Z)-OH(12)); PA(20:3(8Z,11Z,14Z)/20:5(5Z,8Z,11Z,14Z,16E)-OH(18)); PA(20:3(8Z,11Z,14Z)/20:5(5Z,8Z,11Z,14Z,16E)-OH(18R)); PA(20:3(8Z,11Z,14Z)/20:5(5Z,8Z,11Z,14Z,17Z)); PA(20:3(8Z,11Z,14Z)/20:5(6E,8Z,11Z,14Z,17Z)-OH(5)); PA(20:3(8Z,11Z,14Z)/20:5(7Z,9Z,11E,13E,17Z)-3OH(5,6,15)); PA(20:3(8Z,11Z,14Z)/22:0); PA(20:3(8Z,11Z,14Z)/22:1(13Z)); PA(20:3(8Z,11Z,14Z)/22:2(13Z,16Z)); PA(20:3(8Z,11Z,14Z)/22:4(7Z,10Z,13Z,16Z)); PA(20:3(8Z,11Z,14Z)/22:5(4Z,7Z,10Z,13Z,16Z)); PA(20:3(8Z,11Z,14Z)/22:5(4Z,7Z,10Z,13Z,19Z)-O(16,17)); PA(20:3(8Z,11Z,14Z)/22:5(7Z,10Z,13Z,16Z,19Z)); PA(20:3(8Z,11Z,14Z)/22:6(4Z,7Z,10Z,12E,16Z,19Z)-OH(14)); PA(20:3(8Z,11Z,14Z)/22:6(4Z,7Z,10Z,13E,15E,19Z)-OH(17)); PA(20:3(8Z,11Z,14Z)/22:6(4Z,7Z,10Z,13Z,16Z,19Z)); PA(20:3(8Z,11Z,14Z)/22:6(4Z,7Z,11E,13Z,15E,19Z)-2OH(10S,17)); PA(20:3(8Z,11Z,14Z)/22:6(4Z,8Z,10Z,13Z,16Z,19Z)-OH(7)); PA(20:3(8Z,11Z,14Z)/22:6(5Z,7Z,10Z,13Z,16Z,19Z)-OH(4)); PA(20:3(8Z,11Z,14Z)/22:6(5Z,8E,10Z,13Z,15E,19Z)-2OH(7S, 17S)); PA(20:3(8Z,11Z,14Z)/24:0); PA(20:3(8Z,11Z,14Z)/24:1(15Z)); PA(20:3(8Z,11Z,14Z)/5-iso PGF2VI); PA(20:3(8Z,11Z,14Z)/6 keto-PGF1alpha); PA(20:3(8Z,11Z,14Z)/LTE4); PA(20:3(8Z,11Z,14Z)/PGD1); PA(20:3(8Z,11Z,14Z)/PGD2); PA(20:3(8Z,11Z,14Z)/PGE1); PA(20:3(8Z,11Z,14Z)/PGE2); PA(20:3(8Z,11Z,14Z)/PGF1alpha); PA(20:3(8Z,11Z,14Z)/PGF2alpha); PA(20:3(8Z,11Z,14Z)/PGJ2); PA(20:3(8Z,11Z,14Z)/TXB2); PA(20:4(5E,8Z,12Z,14Z)-OH(11R)/10:0); PA(20:4(5E,8Z,12Z,14Z)-OH(11R)/12:0); PA(20:4(5E,8Z,12Z,14Z)-OH(11R)/13:0); PA(20:4(5E,8Z,12Z,14Z)-OH(11R)/14:0); PA(20:4(5E,8Z,12Z,14Z)-OH(11R)/14:1(9Z)); PA(20:4(5E,8Z,12Z,14Z)-OH(11R)/15:0); PA(20:4(5E,8Z,12Z,14Z)-OH(11R)/16:0); PA(20:4(5E,8Z,12Z,14Z)-OH(11R)/16:1(9Z)); PA(20:4(5E,8Z,12Z,14Z)-OH(11R)/17:0); PA(20:4(5E,8Z,12Z,14Z)-OH(11R)/18:0); PA(20:4(5E,8Z,12Z,14Z)-OH(11R)/18:1(11Z)); PA(20:4(5E,8Z,12Z,14Z)-OH(11R)/18:1(9Z)); PA(20:4(5E,8Z,12Z,14Z)-OH(11R)/18:2(9Z,11Z)); PA(20:4(5E,8Z,12Z,14Z)-OH(11R)/18:2(9Z,12Z)); PA(20:4(5E,8Z,12Z,14Z)-OH(11R)/18:3(6Z,9Z,12Z)); PA(20:4(5E,8Z,12Z,14Z)-OH(11R)/18:3(9Z,12Z,15Z)); PA(20:4(5E,8Z,12Z,14Z)-OH(11R)/18:4(6Z,9Z,12Z,15Z)); PA(20:4(5E,8Z,12Z,14Z)-OH(11R)/19:0); PA(20:4(5E,8Z,12Z,14Z)-OH(11R)/19:2(10Z,13Z)); PA(20:4(5E,8Z,12Z,14Z)-OH(11R)/20:0); PA(20:4(5E,8Z,12Z,14Z)-OH(11R)/20:1(11Z)); PA(20:4(5E,8Z,12Z,14Z)-OH(11R)/20:2(11Z,14Z)); PA(20:4(5E,8Z,12Z,14Z)-OH(11R)/20:3(5Z,8Z,11Z)); PA(20:4(5E,8Z,12Z,14Z)-OH(11R)/20:3(8Z,11Z,14Z)); PA(20:4(5E,8Z,12Z,14Z)-OH(11R)/20:4(5Z,8Z,11Z,14Z)); PA(20:4(5E,8Z,12Z,14Z)-OH(11R)/20:4(8Z,11Z,14Z,17Z)); PA(20:4(5E,8Z,12Z,14Z)-OH(11R)/20:5(5Z,8Z,11Z,14Z,17Z)); PA(20:4(5E,8Z,12Z,14Z)-OH(11R)/21:0); PA(20:4(5E,8Z,12Z,14Z)-OH(11R)/22:0); PA(20:4(5E,8Z,12Z,14Z)-OH(11R)/22:1(13Z)); PA(20:4(5E,8Z,12Z,14Z)-OH(11R)/22:2(13Z,16Z)); PA(20:4(5E,8Z,12Z,14Z)-OH(11R)/22:4(7Z,10Z,13Z,16Z)); PA(20:4(5E,8Z,12Z,14Z)-OH(11R)/22:5(4Z,7Z,10Z,13Z,16Z)); PA(20:4(5E,8Z,12Z,14Z)-OH(11R)/22:5(7Z,10Z,13Z,16Z,19Z)); PA(20:4(5E,8Z,12Z,14Z)-OH(11R)/22:6(4Z,7Z,10Z,13Z,16Z,19Z)); PA(20:4(5E,8Z,12Z,14Z)-OH(11R)/24:0); PA(20:4(5E,8Z,12Z,14Z)-OH(11R)/24:1(15Z)); PA(20:4(5E,8Z,12Z,14Z)-OH(11R)/2:0); PA(20:4(5E,8Z,12Z,14Z)-OH(11R)/8:0); PA(20:4(5E,8Z,12Z,14Z)-OH(11R)/a-13:0); PA(20:4(5E,8Z,12Z,14Z)-OH(11R)/a-15:0); PA(20:4(5E,8Z,12Z,14Z)-OH(11R)/a-17:0); PA(20:4(5E,8Z,12Z,14Z)-OH(11R)/a-21:0); PA(20:4(5E,8Z,12Z,14Z)-OH(11R)/a-25:0); PA(20:4(5E,8Z,12Z,14Z)-OH(11R)/i-12:0); PA(20:4(5E,8Z,12Z,14Z)-OH(11R)/i-13:0); PA(20:4(5E,8Z,12Z,14Z)-OH(11R)/i-14:0); PA(20:4(5E,8Z,12Z,14Z)-OH(11R)/i-15:0); PA(20:4(5E,8Z,12Z,14Z)-OH(11R)/i-16:0); PA(20:4(5E,8Z,12Z,14Z)-OH(11R)/i-17:0); PA(20:4(5E,8Z,12Z,14Z)-OH(11R)/i-18:0); PA(20:4(5E,8Z,12Z,14Z)-OH(11R)/i-19:0); PA(20:4(5E,8Z,12Z,14Z)-OH(11R)/i-20:0); PA(20:4(5E,8Z,12Z,14Z)-OH(11R)/i-21:0); PA(20:4(5E,8Z,12Z,14Z)-OH(11R)/i-22:0); PA(20:4(5E,8Z,12Z,14Z)-OH(11R)/i-24:0); PA(20:4(5E,8Z,12Z,14Z)-OH(11R)/P-16:0)